Naphthalene degradation - Stutzerimonas stutzeri A1501
KEGG pathway psa00626
Organism: Stutzerimonas stutzeri A1501 (Prokaryotes > Bacteria > other Gammaproteobacteria > Stutzerimonas)
Derived from the reference map by orthology, which does not show that the pathway is active here.
Class: Metabolism > Xenobiotics biodegradation and metabolism

Reactions
1-Hydroxymethylnaphthalene => 1-Naphthaldehyde. 1-Hydroxymethylnaphthalene + NAD+ <=> 1-Naphthaldehyde + NADH + H+ (R06917, EC 1.1.1.1). Catalysed by S-(hydroxymethyl)glutathione dehydrogenase / alcohol dehydrogenase: adhC (PST_1563); alcohol dehydrogenase, propanol-preferring: adhA (PST_4153).
(2-Naphthyl)methanol => 2-Naphthaldehyde. (2-Naphthyl)methanol + NAD+ <=> 2-Naphthaldehyde + NADH + H+ (R06927, EC 1.1.1.1). Catalysed by S-(hydroxymethyl)glutathione dehydrogenase / alcohol dehydrogenase: adhC; alcohol dehydrogenase, propanol-preferring: adhA.
